A KEGG organism pathway
Organism: Pseudomonas rhizophila (Prokaryotes > Bacteria > other Gammaproteobacteria > Pseudomonas) (part 2 of 3)
Derived from the reference map by orthology, which does not show that the pathway is active here.

## Reaction sequence 18
7) Precorrin 2 <=> Sirohydrochlorin. Precorrin 2 + NAD+ <=> Sirohydrochlorin + NADH + H+ (R03947, EC 1.3.1.76). Catalysed by uroporphyrin-III C-methyltransferase / precorrin-2 dehydrogenase / sirohydrochlorin ferrochelatase: cobA.
8) Sirohydrochlorin <=> Siroheme. Siroheme + 2 H+ <=> Fe2+ + Sirohydrochlorin (R02864, EC 4.99.1.4). Catalysed by uroporphyrin-III C-methyltransferase / precorrin-2 dehydrogenase / sirohydrochlorin ferrochelatase: cobA.

## Reaction sequence 19 (genes listed for only part of it)
1) Acetyl-CoA + Oxaloacetate <=> Citrate. Citrate + CoA <=> Acetyl-CoA + H2O + Oxaloacetate (R00351, EC 2.3.3.1, 2.3.3.5). Catalysed by citrate synthase: gltA (CRX69_06880), CRX69_21145; 2-methylcitrate synthase: CRX69_11385.
2) Citrate <=> cis-Aconitate. Citrate <=> cis-Aconitate + H2O (R01325, EC 4.2.1.3). Catalysed by aconitate hydratase: acnA (CRX69_22240); aconitate hydratase 2 / 2-methylisocitrate dehydratase: acnB (CRX69_16035).
3) cis-Aconitate <=> Isocitrate. Isocitrate <=> cis-Aconitate + H2O (R01900, EC 4.2.1.3). Catalysed by aconitate hydratase: acnA; aconitate hydratase 2 / 2-methylisocitrate dehydratase: acnB.
4) Isocitrate <=> Glyoxylate. Isocitrate <=> Succinate + Glyoxylate (R00479, EC 4.1.3.1). Catalysed by isocitrate/methylisocitrate lyase: CRX69_15295.
5) Acetyl-CoA + Glyoxylate <=> (S)-Malate. (S)-Malate + CoA <=> Acetyl-CoA + H2O + Glyoxylate (R00472, EC 2.3.3.9). Catalysed by malate synthase: CRX69_11300, CRX69_24110.
6) (S)-Malate <=> Oxaloacetate. Reaction R00342. No gene is listed for this step.

## Reaction sequence 20 (genes listed for only part of it)
1) D-Glucose 1-phosphate <=> ADP-glucose. Reaction R00948. No gene is listed for this step.
2) ADP-glucose <=> Amylose. ADP-glucose + Amylose <=> ADP + Amylose (R02421, EC 2.4.1.21). Catalysed by starch synthase: CRX69_18105.
3) Amylose <=> Starch (R02110, EC 2.4.1.18). Catalysed by 1,4-alpha-glucan branching enzyme: CRX69_18990.
4) Starch <=> Maltodextrin. Starch + n H2O <=> (n+1) Maltodextrin (R11261, EC 3.2.1.68). Catalysed by isoamylase: glgX (CRX69_18130).
5) Maltodextrin <=> 1-alpha-D-[(1->4)-alpha-D-Glucosyl](n-1)-alpha-D-glucopyranoside (R01824, EC 5.4.99.15). Catalysed by (1->4)-alpha-D-glucan 1-alpha-D-glucosylmutase: CRX69_18120.
6) 1-alpha-D-[(1->4)-alpha-D-Glucosyl](n-1)-alpha-D-glucopyranoside <=> alpha,alpha-Trehalose. 1-alpha-D-[(1->4)-alpha-D-Glucosyl](n-1)-alpha-D-glucopyranoside + H2O <=> alpha,alpha-Trehalose + Maltodextrin (R11256, EC 3.2.1.141). Catalysed by maltooligosyltrehalose trehalohydrolase: treZ (CRX69_18110).

## Reaction sequence 21 (genes listed for only part of it)
1) Ammonia <=> L-Glutamine. ATP + L-Glutamate + Ammonia <=> ADP + Orthophosphate + L-Glutamine (R00253, EC 6.3.1.2). Catalysed by glutamine synthetase: CRX69_00820, CRX69_00830, CRX69_06010, CRX69_12000, CRX69_15120, glnA (CRX69_24825).
2) L-Glutamine <=> Carbamoyl phosphate. 2 ATP + L-Glutamine + HCO3- + H2O <=> 2 ADP + Orthophosphate + L-Glutamate + Carbamoyl phosphate (R00575, EC 6.3.5.5). Catalysed by carbamoyl-phosphate synthase large subunit: carB (CRX69_08040); carbamoyl-phosphate synthase small subunit: CRX69_08035.
3) Carbamoyl phosphate <=> L-Citrulline. Carbamoyl phosphate + L-Ornithine <=> Orthophosphate + L-Citrulline (R01398, EC 2.1.3.3). Catalysed by ornithine carbamoyltransferase: CRX69_04505, argF (CRX69_10185).
4) L-Citrulline <=> N-(L-Arginino)succinate. ATP + L-Citrulline + L-Aspartate <=> AMP + Diphosphate + N-(L-Arginino)succinate (R01954, EC 6.3.4.5). Catalysed by argininosuccinate synthase: CRX69_10235.
5) N-(L-Arginino)succinate <=> L-Arginine. N-(L-Arginino)succinate <=> Fumarate + L-Arginine (R01086, EC 4.3.2.1). Catalysed by argininosuccinate lyase: argH (CRX69_00445), argH (CRX69_03005), CRX69_15780.
6) L-Arginine <=> CO2 + Ammonia. Reaction R13308. No gene is listed for this step.

## Reaction sequence 22
1) Dimethylallyl diphosphate + Isopentenyl diphosphate <=> Geranyl diphosphate. Dimethylallyl diphosphate + Isopentenyl diphosphate <=> Diphosphate + Geranyl diphosphate (R01658, EC 2.5.1.1). Catalysed by geranylgeranyl diphosphate synthase, type II: CRX69_07280.
2) Geranyl diphosphate + Isopentenyl diphosphate <=> trans,trans-Farnesyl diphosphate. Geranyl diphosphate + Isopentenyl diphosphate <=> Diphosphate + trans,trans-Farnesyl diphosphate (R02003, EC 2.5.1.10). Catalysed by geranylgeranyl diphosphate synthase, type II: CRX69_07280.
3) trans,trans-Farnesyl diphosphate + Isopentenyl diphosphate <=> Geranylgeranyl diphosphate. trans,trans-Farnesyl diphosphate + Isopentenyl diphosphate <=> Diphosphate + Geranylgeranyl diphosphate (R02061, EC 2.5.1.29). Catalysed by geranylgeranyl diphosphate synthase, type II: CRX69_07280.

## Further reactions
- 3-Oxo-OPC8-CoA <=> OPC6-CoA. OPC6-CoA + Acetyl-CoA <=> CoA + 3-Oxo-OPC8-CoA (R07891, EC 2.3.1.16). Catalysed by acetyl-CoA acyltransferase: CRX69_12865, fadA (CRX69_22175).
- 3-Oxo-OPC6-CoA <=> OPC4-CoA. OPC4-CoA + Acetyl-CoA <=> CoA + 3-Oxo-OPC6-CoA (R07895, EC 2.3.1.16). Catalysed by acetyl-CoA acyltransferase: CRX69_12865, fadA.
- 3-Oxo-OPC4-CoA <=> (+)-7-Isojasmonic acid CoA. (+)-7-Isojasmonic acid CoA + Acetyl-CoA <=> CoA + 3-Oxo-OPC4-CoA (R07899, EC 2.3.1.16). Catalysed by acetyl-CoA acyltransferase: CRX69_12865, fadA.
- Acetyl-CoA <=> Acetoacetyl-CoA. 2 Acetyl-CoA <=> CoA + Acetoacetyl-CoA (R00238, EC 2.3.1.16, 2.3.1.9). Catalysed by acetyl-CoA C-acetyltransferase: CRX69_02735, CRX69_11180, CRX69_17700, CRX69_19010, CRX69_21210; acetyl-CoA acyltransferase: CRX69_12865, fadA.
- (S)-3-Hydroxy-3-methylglutaryl-CoA <=> (R)-Mevalonate. (R)-Mevalonate + CoA + 2 NAD+ <=> (S)-3-Hydroxy-3-methylglutaryl-CoA + 2 NADH + 2 H+ (R02081, EC 1.1.1.88). Catalysed by hydroxymethylglutaryl-CoA reductase: CRX69_21300.
- trans-Anhydromevalonate 5-phosphate <=> Isopentenyl phosphate. trans-Anhydromevalonate 5-phosphate <=> Isopentenyl phosphate + CO2 (R12895, EC 4.1.1.126). Catalysed by flavin prenyltransferase: CRX69_07490.
- 1,4-Dihydroxy-2-naphthoyl-CoA <=> 1,4-Dihydroxy-2-naphthoate. 1,4-Dihydroxy-2-naphthoyl-CoA + H2O <=> 1,4-Dihydroxy-2-naphthoate + CoA (R07262, EC 3.1.2.28). Catalysed by 1,4-dihydroxy-2-naphthoyl-CoA hydrolase: CRX69_10645.
- 2-Phosphoglycolate <=> Glycolate. 2-Phosphoglycolate + H2O <=> Glycolate + Orthophosphate (R01334, EC 3.1.3.18). Catalysed by phosphoglycolate phosphatase: CRX69_10930, CRX69_23795, CRX69_26865.
- Glycolate + Oxygen <=> Glyoxylate + Hydrogen peroxide (R00475, EC 1.1.3.15). Catalysed by glycolate dehydrogenase FAD-linked subunit: CRX69_11280; glycolate dehydrogenase FAD-binding subunit: CRX69_11285; glycolate dehydrogenase iron-sulfur subunit: CRX69_11290.
- Hydrogen peroxide <=> Oxygen. 2 Hydrogen peroxide <=> Oxygen + 2 H2O (R00009, EC 1.11.1.6). Catalysed by catalase: CRX69_07085, CRX69_15025, CRX69_23250, CRX69_26455.
- Glyoxylate + L-Glutamate <=> 2-Oxoglutarate + Glycine. Glycine + 2-Oxoglutarate <=> Glyoxylate + L-Glutamate (R00372, EC 2.6.1.-). Catalysed by 2-aminoadipate transaminase: CRX69_06695.
- Glycine <=> L-Serine. 5,10-Methylenetetrahydrofolate + Glycine + H2O <=> Tetrahydrofolate + L-Serine (R00945, EC 2.1.2.1). Catalysed by glycine hydroxymethyltransferase: glyA (CRX69_23195), glyA (CRX69_24225).
- Hydroxypyruvate <=> D-Glycerate. D-Glycerate + NAD+ <=> Hydroxypyruvate + NADH + H+ (R01388, EC 1.1.1.29, 1.1.1.81). Catalysed by glycerate dehydrogenase: CRX69_22360; glyoxylate/hydroxypyruvate/2-ketogluconate reductase: CRX69_08760; glyoxylate/hydroxypyruvate reductase: CRX69_20625.
- Hydroxypyruvate <=> D-Glycerate. D-Glycerate + NADP+ <=> Hydroxypyruvate + NADPH + H+ (R01392, EC 1.1.1.79, 1.1.1.81). Catalysed by glyoxylate/hydroxypyruvate/2-ketogluconate reductase: CRX69_08760; glyoxylate/hydroxypyruvate reductase: CRX69_20625.
- Glycine <=> Ammonia. Glycine + Tetrahydrofolate + NAD+ <=> 5,10-Methylenetetrahydrofolate + Ammonia + CO2 + NADH + H+ (R01221, EC 1.4.1.27). Catalysed by glycine cleavage system P protein (glycine dehydrogenase): gcvP (CRX69_10085); glycine cleavage system P protein (glycine dehydrogenase) subunit 1: CRX69_21745; glycine cleavage system P protein (glycine dehydrogenase) subunit 2: CRX69_21740; dihydrolipoyl dehydrogenase: lpdA (CRX69_06915), lpdA (CRX69_20200), lpdA (CRX69_26100); glycine cleavage system T protein (aminomethyltransferase): gcvT (CRX69_00720), gcvT (CRX69_10075); glycine cleavage system H protein: gcvH (CRX69_00725), gcvH (CRX69_10090).
- Demethylmenaquinol <=> Menaquinol. Demethylmenaquinol + S-Adenosyl-L-methionine <=> Menaquinol + S-Adenosyl-L-homocysteine (R09736, EC 2.1.1.163). Catalysed by demethylmenaquinone methyltransferase / 2-methoxy-6-polyprenyl-1,4-benzoquinol methylase: CRX69_01240.
- D-Fructose 6-phosphate <=> D-Mannose 6-phosphate. D-Mannose 6-phosphate <=> D-Fructose 6-phosphate (R00772, EC 5.3.1.8). Catalysed by mannose-1-phosphate guanylyltransferase / mannose-6-phosphate isomerase: CRX69_09165, CRX69_26150.
- D-Mannose 6-phosphate <=> D-Mannose 1-phosphate (R01818, EC 5.4.2.8). Catalysed by phosphomannomutase / phosphoglucomutase: CRX69_00195.
- D-Mannose 1-phosphate <=> GDP-mannose. GTP + D-Mannose 1-phosphate <=> Diphosphate + GDP-mannose (R00885, EC 2.7.7.13). Catalysed by mannose-1-phosphate guanylyltransferase / mannose-6-phosphate isomerase: CRX69_09165, CRX69_26150.
- Anthraniloyl-CoA <=> 2-Methylquinolin-4-ol. Anthraniloyl-CoA + 2 Malonyl-CoA <=> 2-Methylquinolin-4-ol + 3 CO2 + 3 CoA (R12049, EC 2.3.1.-). Catalysed by acyl carrier protein: CRX69_01500, CRX69_01505, CRX69_10970.
- Indoleglycerol phosphate <=> Indole. Indoleglycerol phosphate <=> Indole + D-Glyceraldehyde 3-phosphate (R02340, EC 4.2.1.20). Catalysed by tryptophan synthase alpha chain: CRX69_26925; tryptophan synthase beta chain: trpB.
- L-Methionine <=> S-Adenosyl-L-methionine. Orthophosphate + Diphosphate + S-Adenosyl-L-methionine <=> ATP + L-Methionine + H2O (R00177, EC 2.5.1.6). Catalysed by S-adenosylmethionine synthetase: CRX69_24505.
- L-4-Hydroxyphenylglycine + L-Arginine + L-Serine <=> Nocardicin G. 5 ATP + 3 L-4-Hydroxyphenylglycine + L-Arginine + L-Serine + H2O <=> 5 AMP + 5 Diphosphate + Nocardicin G + L-4-Hydroxyphenylglycyl-L-arginine (R10880). Catalysed by MbtH protein: CRX69_13600.
- N6-Hydroxy-L-lysine <=> N6-Acetyl-N6-hydroxy-L-lysine. Acetyl-CoA + N6-Hydroxy-L-lysine <=> CoA + N6-Acetyl-N6-hydroxy-L-lysine (R03168, EC 2.3.1.102). Catalysed by acetyl CoA:N6-hydroxylysine acetyl transferase: CRX69_13545.
- Siroheme <=> 12,18-Didecarboxysiroheme. Siroheme <=> 12,18-Didecarboxysiroheme + 2 CO2 (R12000, EC 4.1.1.111). Catalysed by siroheme decarboxylase: CRX69_16675, CRX69_16680, CRX69_16685, CRX69_16690.
- L-Arogenate <=> L-Phenylalanine. L-Arogenate <=> L-Phenylalanine + H2O + CO2 (R00691, EC 4.2.1.51, 4.2.1.91). Catalysed by cyclohexadienyl dehydratase: CRX69_05820; chorismate mutase / prephenate dehydratase: CRX69_12970.
- 3-Dehydroshikimate <=> 3,4-Dihydroxybenzoate. 3-Dehydroshikimate <=> 3,4-Dihydroxybenzoate + H2O (R01627, EC 4.2.1.118). Catalysed by 3-dehydroshikimate dehydratase: CRX69_23345.
- L-Glutamate + L-Cysteine => gamma-L-Glutamyl-L-cysteine. ATP + L-Glutamate + L-Cysteine <=> ADP + Orthophosphate + gamma-L-Glutamyl-L-cysteine (R00894, EC 6.3.2.2). Catalysed by glutamate---cysteine ligase: CRX69_25290.
- trans,trans-Farnesyl diphosphate <=> di-trans,poly-cis-Undecaprenyl diphosphate. trans,trans-Farnesyl diphosphate + 8 Isopentenyl diphosphate <=> di-trans,poly-cis-Undecaprenyl diphosphate + 8 Diphosphate (R06447, EC 2.5.1.31). Catalysed by undecaprenyl diphosphate synthase: uppS (CRX69_03745).
- trans,trans-Farnesyl diphosphate <=> all-trans-Octaprenyl diphosphate. trans,trans-Farnesyl diphosphate + 5 Isopentenyl diphosphate <=> all-trans-Octaprenyl diphosphate + 5 Diphosphate (R09248, EC 2.5.1.90). Catalysed by octaprenyl-diphosphate synthase: CRX69_23130.
- Acyl-carrier protein + Malonyl-CoA <=> Malonyl-[acyl-carrier protein]. Malonyl-CoA + Acyl-carrier protein <=> CoA + Malonyl-[acyl-carrier protein] (R01626, EC 2.3.1.39). Catalysed by [acyl-carrier-protein] S-malonyltransferase: fabD (CRX69_10960).
- Acetyl-CoA <=> Malonyl-CoA. ATP + Acetyl-CoA + HCO3- <=> ADP + Orthophosphate + Malonyl-CoA (R00742, EC 6.4.1.2). Catalysed by acetyl-CoA carboxylase, biotin carboxylase subunit: accC (CRX69_02635); acetyl-CoA carboxylase carboxyl transferase subunit alpha: CRX69_03805; acetyl-CoA carboxylase carboxyl transferase subunit beta: CRX69_14435; acetyl-CoA carboxylase biotin carboxyl carrier protein: accB (CRX69_02640); acetyl-CoA/propionyl-CoA/long-chain acyl-CoA carboxylase, biotin carboxylase, biotin carboxyl carrier protein: CRX69_23415.
- Acetaldehyde <=> Acetate. Acetaldehyde + NAD+ + H2O <=> Acetate + NADH + H+ (R00710, EC 1.2.1.3). Catalysed by aldehyde dehydrogenase (NAD+): CRX69_15605.
- Acetate <=> Acetyl-CoA. ATP + Acetate + CoA <=> AMP + Diphosphate + Acetyl-CoA (R00235, EC 6.2.1.1). Catalysed by acetyl-CoA synthetase: acs (CRX69_05850), CRX69_17710, acs (CRX69_22875).
- Propanoyl-CoA + Acetyl-CoA <=> 2-Methylacetoacetyl-CoA. Propanoyl-CoA + Acetyl-CoA <=> CoA + 2-Methylacetoacetyl-CoA (R00927, EC 2.3.1.16). Catalysed by acetyl-CoA acyltransferase: CRX69_12865, fadA.
- cis-beta-D-Glucosyl-2-hydroxycinnamate <=> cis-2-Hydroxycinnamate. cis-beta-D-Glucosyl-2-hydroxycinnamate + H2O <=> cis-2-Hydroxycinnamate + D-Glucose (R04998, EC 3.2.1.21). Catalysed by beta-glucosidase: CRX69_11580.
- Acetaldehyde <=> Acetate. Acetaldehyde + NADP+ + H2O <=> Acetate + NADPH + H+ (R00711, EC 1.2.1.-). Catalysed by aldehyde dehydrogenase: CRX69_05600, CRX69_07475.
- Malonyl-CoA <=> Dodecanoyl-[acyl-carrier protein]. Malonyl-CoA + Acetyl-CoA <=> Dodecanoyl-[acyl-carrier protein] (R11671). Catalysed by 3-oxoacyl-[acyl-carrier protein] reductase: CRX69_01425, CRX69_02730, CRX69_05665, fabG (CRX69_10295), fabG (CRX69_10965), CRX69_17590, CRX69_25300; enoyl-[acyl-carrier protein] reductase I: CRX69_16090; [acyl-carrier-protein] S-malonyltransferase: fabD.
- 4-Hydroxybenzoyl-CoA <=> 4-Hydroxybenzoate. 4-Hydroxybenzoyl-CoA + H2O <=> 4-Hydroxybenzoate + CoA (R01301, EC 3.1.2.23). Catalysed by 4-hydroxybenzoyl-CoA thioesterase: ybgC (CRX69_09945).
- L-Aspartate <=> Oxaloacetate. L-Aspartate + 2-Oxoglutarate <=> Oxaloacetate + L-Glutamate (R00355, EC 2.6.1.1). Catalysed by aspartate aminotransferase: CRX69_12410.
- Oxaloacetate <=> Phosphoenolpyruvate. ATP + Oxaloacetate <=> ADP + Phosphoenolpyruvate + CO2 (R00341, EC 4.1.1.49). Catalysed by phosphoenolpyruvate carboxykinase (ATP): CRX69_25240.
- Pyruvate <=> Phosphoenolpyruvate. ATP + Pyruvate + H2O <=> AMP + Phosphoenolpyruvate + Orthophosphate (R00199, EC 2.7.9.2). Catalysed by pyruvate, water dikinase: CRX69_13615.
- Pyruvate <=> Phosphoenolpyruvate. ATP + Pyruvate <=> ADP + Phosphoenolpyruvate (R00200, EC 2.7.1.40). Catalysed by pyruvate kinase: pyk (CRX69_06810), pyk (CRX69_09720).
- Pyruvate <=> Acetyl-CoA. Pyruvate + CoA + NAD+ <=> Acetyl-CoA + CO2 + NADH + H+ (R00209, EC 1.2.1.104). Catalysed by pyruvate dehydrogenase E1 component: aceE (CRX69_01640), CRX69_16455; dihydrolipoyl dehydrogenase: lpdA; pyruvate dehydrogenase E2 component (dihydrolipoyllysine-residue acetyltransferase): aceF (CRX69_01635), CRX69_05375.
- 4-Coumarate <=> 4-Hydroxystyrene. 4-Coumarate <=> 4-Hydroxystyrene + CO2 (R02952, EC 4.1.1.102). Catalysed by flavin prenyltransferase: CRX69_07490.
- Feruloyl-CoA <=> 4-Hydroxy-3-methoxyphenyl-beta-hydroxypropanoyl-CoA. Feruloyl-CoA + H2O <=> 4-Hydroxy-3-methoxyphenyl-beta-hydroxypropanoyl-CoA (R05772, EC 4.1.2.61). Catalysed by feruloyl-CoA hydratase/lyase: CRX69_17895.
- 4-Hydroxy-3-methoxyphenyl-beta-hydroxypropanoyl-CoA <=> 4-Hydroxy-3-methoxy-benzaldehyde. 4-Hydroxy-3-methoxyphenyl-beta-hydroxypropanoyl-CoA <=> 4-Hydroxy-3-methoxy-benzaldehyde + Acetyl-CoA (R05773, EC 4.1.2.61). Catalysed by feruloyl-CoA hydratase/lyase: CRX69_17895.
- Sinapyl alcohol <=> Syringyl lignin (R03919, EC 1.11.1.21). Catalysed by catalase-peroxidase: katG (CRX69_07750).
- Dopamine <=> 3,4-Dihydroxyphenylacetaldehyde. Dopamine + H2O + Oxygen <=> 3,4-Dihydroxyphenylacetaldehyde + Ammonia + Hydrogen peroxide (R04300, EC 1.4.3.4). Catalysed by monoamine oxidase: CRX69_24605.
- L-Tyrosine <=> 3-(4-Hydroxyphenyl)pyruvate. L-Tyrosine + 2-Oxoglutarate <=> 3-(4-Hydroxyphenyl)pyruvate + L-Glutamate (R00734, EC 2.6.1.1, 2.6.1.57, 2.6.1.9). Catalysed by aspartate aminotransferase: CRX69_12410; histidinol-phosphate aminotransferase: CRX69_08510, CRX69_12975; aromatic-amino-acid transaminase: CRX69_14320.
- Coniferyl alcohol <=> Guaiacyl lignin (R02596, EC 1.11.1.21). Catalysed by catalase-peroxidase: katG.
- 4-Coumaryl alcohol <=> p-Hydroxyphenyl lignin (R04007, EC 1.11.1.21). Catalysed by catalase-peroxidase: katG.
- Dimethylallyl diphosphate <=> tRNA containing 6-isopentenyladenosine. Dimethylallyl diphosphate + tRNA adenine <=> Diphosphate + tRNA containing 6-isopentenyladenosine (R01122, EC 2.5.1.75). Catalysed by tRNA dimethylallyltransferase: CRX69_02165.
- Dimethylallyl diphosphate <=> 1-Hydroxy-2-methyl-2-butenyl 4-diphosphate. Dimethylallyl diphosphate + 2 Oxidized ferredoxin + H2O <=> 1-Hydroxy-2-methyl-2-butenyl 4-diphosphate + 2 Reduced ferredoxin + 2 H+ (R08210, EC 1.17.7.4). Catalysed by 4-hydroxy-3-methylbut-2-en-1-yl diphosphate reductase: CRX69_23070.
- Menaquinone <=> Menaquinol. Menaquinone + H+ + NADH <=> Menaquinol + NAD+ (R02964, EC 1.6.5.2). Catalysed by NAD(P)H dehydrogenase (quinone): CRX69_17835; NAD(P)H dehydrogenase (quinone): CRX69_06150.
- 2,3-Dihydroxybenzoate <=> Enterochelin. 6 ATP + 3 2,3-Dihydroxybenzoate + 3 L-Serine <=> Enterochelin + 6 AMP + 6 Diphosphate (R07644, EC 6.3.2.14). Catalysed by enterobactin synthetase component D / holo-[acyl-carrier protein] synthase: CRX69_06085.
- Isochorismate <=> Salicylate. Isochorismate <=> Salicylate + Pyruvate (R06602, EC 4.2.99.21). Catalysed by isochorismate pyruvate lyase: CRX69_05065.
- Phylloquinol <=> Phylloquinone. Phylloquinone + NADH + H+ <=> Phylloquinol + NAD+ (R03816, EC 1.6.5.2). Catalysed by NAD(P)H dehydrogenase (quinone): CRX69_17835; NAD(P)H dehydrogenase (quinone): CRX69_06150.
- Diacetyl <=> (S)-Acetoin. Diacetyl + NADH + H+ <=> (S)-Acetoin + NAD+ (R09078, EC 1.1.1.304). Catalysed by meso-butanediol dehydrogenase / (S,S)-butanediol dehydrogenase / diacetyl reductase: CRX69_05670.
- L-Valine <=> 3-Methyl-2-oxobutanoic acid. L-Valine + Pyruvate <=> 3-Methyl-2-oxobutanoic acid + L-Alanine (R01215, EC 2.6.1.66). Catalysed by alanine-synthesizing transaminase: CRX69_13355.
- L-Valine <=> 3-Methyl-2-oxobutanoic acid. L-Valine + H2O + NAD+ <=> 3-Methyl-2-oxobutanoic acid + Ammonia + NADH + H+ (R01434, EC 1.4.1.9). Catalysed by leucine dehydrogenase: CRX69_08710.
- L-Isoleucine <=> (S)-3-Methyl-2-oxopentanoic acid. L-Isoleucine + NAD+ + H2O <=> (S)-3-Methyl-2-oxopentanoic acid + Ammonia + NADH + H+ (R02196, EC 1.4.1.9). Catalysed by leucine dehydrogenase: CRX69_08710.
- 2-Oxoglutarate <=> Succinyl-CoA. 2-Oxoglutarate + CoA + NAD+ <=> Succinyl-CoA + CO2 + NADH + H+ (R08549, EC 1.2.1.105). Catalysed by 2-oxoglutarate dehydrogenase E1 component: CRX69_06905; dihydrolipoyl dehydrogenase: lpdA; 2-oxoglutarate dehydrogenase E2 component (dihydrolipoamide succinyltransferase): CRX69_06910.
- L-Glutamate <=> 2-Oxoglutarate. 2 L-Glutamate + NADP+ <=> L-Glutamine + 2-Oxoglutarate + NADPH + H+ (R00114, EC 1.4.1.13). Catalysed by glutamate synthase (NADPH) large chain: CRX69_01375; glutamate synthase (NADPH) small chain: CRX69_01380.
- L-Glutamate <=> L-Glutamyl 5-phosphate. ATP + L-Glutamate <=> ADP + L-Glutamyl 5-phosphate (R00239, EC 2.7.2.11). Catalysed by glutamate 5-kinase: CRX69_23110.
- L-Glutamate <=> N-Acetyl-L-glutamate. Acetyl-CoA + L-Glutamate <=> CoA + N-Acetyl-L-glutamate (R00259, EC 2.3.1.1). Catalysed by glutamate N-acetyltransferase / amino-acid N-acetyltransferase: CRX69_09845; amino-acid N-acetyltransferase: argA (CRX69_00770).
- N-Acetyl-L-glutamate <=> N-Acetyl-L-glutamate 5-phosphate. ATP + N-Acetyl-L-glutamate <=> ADP + N-Acetyl-L-glutamate 5-phosphate (R02649, EC 2.7.2.8). Catalysed by acetylglutamate kinase: argB (CRX69_00190).
- L-Glutamate + L-Aspartate 4-semialdehyde <=> 2-Oxoglutarate + L-2,4-Diaminobutanoate (R06977, EC 2.6.1.76). Catalysed by diaminobutyrate-2-oxoglutarate transaminase: CRX69_13595, CRX69_21525.
- Uroporphyrinogen I <=> Coproporphyrinogen I. Uroporphyrinogen I <=> Coproporphyrinogen I + 4 CO2 (R04972, EC 4.1.1.37). Catalysed by uroporphyrinogen decarboxylase: CRX69_01385.
- Protoporphyrin <=> Magnesium protoporphyrin. ATP + Protoporphyrin + Magnesium cation + H2O <=> ADP + Orthophosphate + Magnesium protoporphyrin + 2 H+ (R03877, EC 6.6.1.1). Catalysed by magnesium chelatase subunit I: CRX69_19295.
- Heme <=> Heme O. Heme + H2O + trans,trans-Farnesyl diphosphate <=> Heme O + Diphosphate (R07411, EC 2.5.1.141). Catalysed by heme o synthase: CRX69_08820, CRX69_26775.
- Heme O <=> Heme A. Heme O + H2O + 2 Acceptor <=> Heme A + 2 Reduced acceptor (R07412, EC 1.17.99.9). Catalysed by heme a synthase: CRX69_26780.
- Heme <=> Biliverdin-IX-delta. Heme + 3 Reduced acceptor + 3 Oxygen <=> Biliverdin-IX-delta + CO + Fe2+ + 3 Acceptor + 3 H2O (R11816, EC 1.14.99.58). Catalysed by heme oxygenase (biliverdin-IX-beta and delta-forming): CRX69_04535; heme oxygenase (biliverdin-IX-beta and delta-forming): CRX69_10300.
- 3-Phospho-D-glycerate <=> 3-Phospho-D-glyceroyl phosphate. ATP + 3-Phospho-D-glycerate <=> ADP + 3-Phospho-D-glyceroyl phosphate (R01512, EC 2.7.2.3). Catalysed by phosphoglycerate kinase: pgk (CRX69_24485).
- 3-Phospho-D-glycerate <=> 3-Phosphonooxypyruvate. 3-Phospho-D-glycerate + NAD+ <=> 3-Phosphonooxypyruvate + NADH + H+ (R01513, EC 1.1.1.95). Catalysed by D-3-phosphoglycerate dehydrogenase / 2-oxoglutarate reductase: CRX69_21130, CRX69_25380.
- Glycine <=> Hydrogen cyanide. Glycine + 2 Acceptor <=> Hydrogen cyanide + CO2 + 2 Reduced acceptor (R05704, EC 1.4.99.5). Catalysed by hydrogen cyanide synthase HcnA: CRX69_04945; hydrogen cyanide synthase HcnB: CRX69_04950; hydrogen cyanide synthase HcnC: CRX69_04955.
- L-Serine <=> Pyruvate. L-Serine <=> Pyruvate + Ammonia (R00220, EC 4.3.1.17, 4.3.1.19). Catalysed by L-serine dehydratase: CRX69_10080, CRX69_24360; threonine dehydratase: CRX69_08875, ilvA (CRX69_17165), CRX69_21335, ilvA (CRX69_25415).
- L-Serine <=> O-Phospho-L-serine. O-Phospho-L-serine + H2O <=> L-Serine + Orthophosphate (R00582, EC 3.1.3.3). Catalysed by phosphoserine phosphatase: serB (CRX69_02090); phosphoserine / homoserine phosphotransferase: thrH.
- O-Phospho-L-serine <=> 3-Phosphonooxypyruvate. O-Phospho-L-serine + 2-Oxoglutarate <=> 3-Phosphonooxypyruvate + L-Glutamate (R04173, EC 2.6.1.52). Catalysed by phosphoserine aminotransferase: CRX69_12965.
- L-Cystathionine <=> L-Homocysteine. L-Cystathionine + H2O <=> L-Homocysteine + Ammonia + Pyruvate (R01286, EC 4.4.1.13). Catalysed by cysteine-S-conjugate beta-lyase: CRX69_17515.
- L-Homocysteine <=> L-Methionine. 5-Methyltetrahydrofolate + L-Homocysteine <=> Tetrahydrofolate + L-Methionine (R00946, EC 2.1.1.13). Catalysed by 5-methyltetrahydrofolate--homocysteine methyltransferase: CRX69_19250.
- 2-(2'-Methylthio)ethylmalic acid <=> 3-(2'-Methylthio)ethylmalic acid (R08620, EC 4.2.1.170). Catalysed by 3-isopropylmalate/(R)-2-methylmalate dehydratase large subunit: leuC.
- 2-Oxo-5-methylthiopentanoic acid <=> Homomethionine. 2-Oxo-5-methylthiopentanoic acid + L-Amino acid <=> Homomethionine + 2-Oxo acid (R08622, EC 2.6.1.-). Catalysed by branched-chain amino acid aminotransferase: CRX69_20205.
- L-Homocysteine <=> L-Methionine. 5-Methyltetrahydropteroyltri-L-glutamate + L-Homocysteine <=> Tetrahydropteroyltri-L-glutamate + L-Methionine (R04405, EC 2.1.1.14). Catalysed by 5-methyltetrahydropteroyltriglutamate--homocysteine methyltransferase: CRX69_09590.
- D-Glycerate <=> 2-Phospho-D-glycerate. D-Glycerate + ATP <=> 2-Phospho-D-glycerate + ADP (R08572, EC 2.7.1.165). Catalysed by glycerate 2-kinase: CRX69_20295; glycerate 2-kinase: CRX69_06815.
- 2-Phospho-D-glycerate <=> Phosphoenolpyruvate. 2-Phospho-D-glycerate <=> Phosphoenolpyruvate + H2O (R00658, EC 4.2.1.11). Catalysed by enolase 1/2/3: CRX69_03825.
- 2-Phospho-D-glycerate <=> 3-Phospho-D-glycerate (R01518, EC 5.4.2.12). Catalysed by 2,3-bisphosphoglycerate-independent phosphoglycerate mutase: CRX69_24880.
- Ammonia <=> Carbamoyl phosphate. ATP + Ammonia + HCO3- <=> ADP + Carbamoyl phosphate + H2O (R00150, EC 2.7.2.2). Catalysed by carbamate kinase: arcC (CRX69_04500).
- Ammonia <=> L-Glutamine. L-Glutamine + H2O <=> L-Glutamate + Ammonia (R00256, EC 3.5.1.2, 6.3.5.5). Catalysed by glutaminase: CRX69_19090; carbamoyl-phosphate synthase large subunit: carB; carbamoyl-phosphate synthase small subunit: CRX69_08035.
- L-Proline <=> (S)-1-Pyrroline-5-carboxylate. L-Proline + NAD+ <=> (S)-1-Pyrroline-5-carboxylate + NADH + H+ (R01248, EC 1.5.1.2). Catalysed by pyrroline-5-carboxylate reductase: CRX69_01105, CRX69_21655.
- L-Proline <=> (S)-1-Pyrroline-5-carboxylate. L-Proline + NADP+ <=> (S)-1-Pyrroline-5-carboxylate + NADPH + H+ (R01251, EC 1.5.1.2). Catalysed by pyrroline-5-carboxylate reductase: CRX69_01105, CRX69_21655.
- L-Proline <=> (S)-1-Pyrroline-5-carboxylate. L-Proline + Quinone <=> (S)-1-Pyrroline-5-carboxylate + Hydroquinone (R01253, EC 1.5.5.2). Catalysed by RHH-type transcriptional regulator, proline utilization regulon repressor / proline dehydrogenase / delta 1-pyrroline-5-carboxylate dehydrogenase: putA (CRX69_01590).
- ATP + Glycerol <=> ADP + sn-Glycerol 3-phosphate (R00847, EC 2.7.1.30). Catalysed by glycerol kinase: glpK (CRX69_10160).
- Links D-Glyceraldehyde and D-Glycerate. D-Glyceraldehyde + NAD+ + H2O <=> D-Glycerate + NADH + H+ (R01752, EC 1.2.1.3). Catalysed by aldehyde dehydrogenase (NAD+): CRX69_15605.
- Links Triacylglycerol and 1,2-Diacyl-sn-glycerol. Triacylglycerol + H2O <=> 1,2-Diacyl-sn-glycerol + Fatty acid (R02250, EC 3.1.1.3). Catalysed by triacylglycerol lipase: CRX69_02420, CRX69_19435.
- CDP-diacylglycerol <=> Phosphatidylserine. CDP-diacylglycerol + L-Serine <=> CMP + Phosphatidylserine (R01800, EC 2.7.8.8). Catalysed by CDP-diacylglycerol---serine O-phosphatidyltransferase: pssA (CRX69_17720); CDP-diacylglycerol---serine O-phosphatidyltransferase: pssA (CRX69_22730).
- Phosphatidylserine <=> Phosphatidylethanolamine. Phosphatidylserine <=> Phosphatidylethanolamine + CO2 (R02055, EC 4.1.1.65). Catalysed by phosphatidylserine decarboxylase: psd (CRX69_02100).
- Phosphatidate <=> CDP-diacylglycerol. CTP + Phosphatidate <=> Diphosphate + CDP-diacylglycerol (R01799, EC 2.7.7.41). Catalysed by phosphatidate cytidylyltransferase: CRX69_03750, CRX69_07365.
- Phosphatidate <=> 1-Acyl-sn-glycerol 3-phosphate. Phosphatidate + CoA <=> 1-Acyl-sn-glycerol 3-phosphate + Acyl-CoA (R02241, EC 2.3.1.51). Catalysed by 1-acyl-sn-glycerol-3-phosphate acyltransferase: CRX69_11200, CRX69_26365.
- 1,2-Diacyl-sn-glycerol <=> Phosphatidate. ATP + 1,2-Diacyl-sn-glycerol <=> ADP + Phosphatidate (R02240, EC 2.7.1.107). Catalysed by diacylglycerol kinase (ATP): CRX69_04125.
- ADP <=> ATP. ATP + NDP <=> ADP + Nucleoside triphosphate (R00331, EC 2.7.4.6). Catalysed by nucleoside-diphosphate kinase: CRX69_03215.
- L-Glutamate 5-semialdehyde <=> L-Glutamyl 5-phosphate. L-Glutamate 5-semialdehyde + Orthophosphate + NADP+ <=> L-Glutamyl 5-phosphate + NADPH + H+ (R03313, EC 1.2.1.41). Catalysed by glutamate-5-semialdehyde dehydrogenase: CRX69_07540.
- N-Acetyl-L-glutamate 5-semialdehyde <=> N-Acetyl-L-glutamate 5-phosphate. N-Acetyl-L-glutamate 5-semialdehyde + Orthophosphate + NADP+ <=> N-Acetyl-L-glutamate 5-phosphate + NADPH + H+ (R03443, EC 1.2.1.38). Catalysed by N-acetyl-gamma-glutamyl-phosphate reductase: CRX69_23715.
- L-Ornithine <=> Putrescine. L-Ornithine <=> Putrescine + CO2 (R00670, EC 4.1.1.17). Catalysed by ornithine decarboxylase: CRX69_08205.
- S-Adenosylmethioninamine + Putrescine <=> Spermidine. S-Adenosylmethioninamine + Putrescine <=> 5'-Methylthioadenosine + Spermidine (R01920, EC 2.5.1.16). Catalysed by spermidine synthase: CRX69_12805.
- sn-Glycerol 3-phosphate <=> Glycerone phosphate. sn-Glycerol 3-phosphate + NAD+ <=> Glycerone phosphate + NADH + H+ (R00842, EC 1.1.1.94). Catalysed by glycerol-3-phosphate dehydrogenase (NAD(P)+): CRX69_10630.

This pathway is Biosynthesis of secondary metabolites - Pseudomonas rhizophila.
KEGG pathway prhz01110
